AGORA2 Staphylococcus aureus subsp aureus 21266: Fatty acid oxidation
Organism: Staphylococcus aureus subsp aureus 21266
9 reactions and 8 genes.

1. acetyl-CoA C-acyltransferase (butanoyl-CoA) (r) (ACACT2r), EC 2.3.1.16
   Acetyl-CoA + Butanoyl-CoA <-> 3-Oxohexanoyl-CoA + CoA  (cytosol)
   Genes: (SA21266_RS16065 or SA21266_RS13760 or SA21266_RS16715) or (SA21266_RS16065 or SA21266_RS13760)

2. acetyl-CoA C-acyltransferase (hexanoyl-CoA) (r) (ACACT3r), EC 2.3.1.16
   Acetyl-CoA + Hexanoyl-CoA (n-C6:0CoA) <-> 3-Oxooctanoyl-CoA + CoA  (cytosol)
   Genes: SA21266_RS13760 or SA21266_RS16715 or SA21266_RS16065

3. acetyl-CoA C-acyltransferase (octanoyl-CoA) (r) (ACACT4r), EC 2.3.1.16
   Acetyl-CoA + Octanoyl-CoA (n-C8:0CoA) <-> 3-Oxodecanoyl-CoA + CoA  (cytosol)
   Genes: SA21266_RS13760 or SA21266_RS16715 or SA21266_RS16065

4. acetyl-CoA C-acyltransferase (decanoyl-CoA) (r) (ACACT5r), EC 2.3.1.16
   Acetyl-CoA + Decanoyl-CoA (n-C10:0CoA) <-> 3-Oxododecanoyl-CoA + CoA  (cytosol)
   Genes: SA21266_RS16065 or SA21266_RS16715 or SA21266_RS13760

5. acetyl-CoA C-acyltransferase (dodecanoyl-CoA) (r) (ACACT6r), EC 2.3.1.16
   Acetyl-CoA + Dodecanoyl-CoA (n-C12:0CoA) <-> 3-Oxotetradecanoyl-CoA + CoA  (cytosol)
   Genes: SA21266_RS13760 or SA21266_RS16715 or SA21266_RS16065

6. acetyl-CoA C-acyltransferase (tetradecanoyl-CoA) (r) (ACACT7r), EC 2.3.1.16
   Acetyl-CoA + Tetradecanoyl-CoA (n-C14:0CoA) <-> 3-oxopalmitoyl-CoA(4-) + CoA  (cytosol)
   Genes: SA21266_RS13760 or SA21266_RS16715 or SA21266_RS16065

7. Acetyl Coenzyme A Carboxylase (ACCOAC), EC 6.4.1.2
   Acetyl-CoA + ATP + Bicarbonate -> ADP + H+ + Malonyl-CoA + phosphate  (cytosol)
   Genes: SA21266_RS08015 or SA21266_RS08020

8. Malonyl Coenzyme A-Acp Transacylase (MCOATA), EC 2.3.1.85
   acyl carrier protein + Malonyl-CoA <-> CoA + Malonyl-[acyl-carrier protein]  (cytosol)
   Genes: SA21266_RS10675

9. Acetyl Coenzyme A Acp Transacylase (ACOATA), EC 2.3.1.38
   acyl carrier protein + Acetyl-CoA <-> Acetyl-ACP + CoA  (cytosol)
   Genes: SA21266_RS11935 and SA21266_RS11940

Genes: SA21266_RS16065, SA21266_RS13760, SA21266_RS16715, SA21266_RS08015, SA21266_RS08020, SA21266_RS11935, SA21266_RS11940, SA21266_RS10675